One subsystem of bin_018 (David-Lee86/min-com-choc), a genome-scale metabolic model of an organism or community that the file does not name: 3 reactions and 2 genes.

1. ATP:carbamate phosphotransferase
   carbamate + ATP <=> carbamoyl phosphate + ADP  (cytosol)

2. Carbamoyl-phosphate:L-ornithine carbamoyltransferase
   L-ornithine + carbamoyl phosphate <=> H+ + L-citrulline + phosphate  (cytosol)
   Genes: (bin_018_contig187_1882_2190_+) or (bin_018_contig187_2361_2702_+)

3. cyanase
   carbamate + 2 H+ => CO2 + ammonium  (cytosol)

Subsystem: L-citrulline degradation